A KEGG organism pathway
Organism: Wolbachia endosymbiont of Drosophila santomea (Prokaryotes > Bacteria > Alphaproteobacteria > Wolbachia)
The steps and any description are KEGG's general ones. This genome's genes are matched to them by orthology.
Only part of this genome's gene assignments is listed here.

Genes:
  rpoA (wSan_04060): DNA-directed RNA polymerase subunit alpha [K03040; EC 2.7.7.6]
  rpoZ (wSan_12240): DNA-directed RNA polymerase subunit omega [K03060; EC 2.7.7.6]
  rpoBC (wSan_00210): Bifunctional DNA-directed RNA polymerase subunit beta-beta [K13797; EC 2.7.7.6]

Name of this pathway: RNA polymerase - Wolbachia endosymbiont of Drosophila santomea
KEGG pathway wer03020
Class: Genetic Information Processing > Transcription
